Reactions with no subsystem in Gardnerella vaginalis
Subsystem of 2702.148 (emmamglass/bacterialvaginosis_interactions), a genome-scale metabolic model of Gardnerella vaginalis. It holds 89 reactions and 42 genes.
Gene identifiers with a prefix, such as cth:Cthe_0605, appear to be sequence matches in KEGG and can belong to other species.

1. N-Acetylmuramoyl-Ala amidohydrolase (rxn02875_c), EC 3.5.1.28
   N-Acetylmuramoyl-Ala + H2O <=> N-Acetyl-D-muramoate + L-Alanine  (cytosol)
   Genes: cth:Cthe_0605 or lagl:BEN83_03485 or aur:HMPREF9243_1865

2. aminopeptidase (ala-his) (rxn30239_c)
   L-ala-L-his + H2O <=> L-Histidine + L-Alanine  (cytosol)

3. aminopeptidase (ala-leu) (rxn30240_c)
   L-ala-L-leu + H2O <=> L-Alanine + L-Leucine  (cytosol)

4. aminopeptidase (met-ala) (rxn30247_c)
   L-met-L-ala + H2O <=> L-Alanine + L-Methionine  (cytosol)

5. Protein biosynthesis (protein_rxn)
   0.5 L-Alanine + 0.25 L-Arginine + 0.5 L-Asparagine + 0.5 L-Aspartate + 0.05 L-Cysteine + 0.25 L-Glutamine + 0.5 L-Glutamate + 0.5 Glycine + 0.05 L-Histidine + 0.5 L-Isoleucine + 0.5 L-Leucine + 0.5 L-Lysine + 0.25 L-Methionine + 0.5 L-Phenylalanine + 0.25 L-Proline + 0.5 L-Serine + 0.5 L-Threonine + 0.05 L-Tryptophan + 0.25 L-Tyrosine + 0.5 L-Valine + H2O + 20 ATP => Protein biosynthesis + 20 ADP + 20 Phosphate  (cytosol)

6. Biomass Reaction (biomass_GmPos)
   0.4 Protein biosynthesis + 0.15 RNA transcription + 0.05 DNA replication + 0.05 Lipid + 0.2 Cell Wall polymer + 0.2 Cofactor Pool + 20 H2O + 20 ATP => Biomass + 20 ADP + 20 Phosphate  (cytosol)

7. aminopeptidase (ala-gln) (rxn30241_c)
   L-ala-L-gln + H2O <=> L-Alanine + L-Glutamine  (cytosol)

8. para-aminobenzoate synthetase component II (rxn11258_c)
   L-Glutamine + Chorismate => Pyruvate + L-Glutamate + H+ + ABEE  (cytosol)

9. (S)-2-Acetolactate pyruvate-lyase (carboxylating) (rxn34626_c), EC 2.2.1.6
   2-Hydroxyethyl-ThPP + Pyruvate <=> TPP + (2S)-2-hydroxy-2-methyl-3-oxobutanoate  (cytosol)
   Genes: gva:HMPREF0424_1043

10. (S)-2-Aceto-2-hydroxybutanoate pyruvate-lyase (carboxylating) (rxn31792_c), EC 2.2.1.6
   2-Oxobutyrate + 2-Hydroxyethyl-ThPP <=> 2-Aceto-2-hydroxybutanoate + TPP  (cytosol)
   Genes: gva:HMPREF0424_1043

11. 2-Acetolactate pyruvate-lyase (carboxylating) (rxn33391_c), EC 2.2.1.6
   Pyruvate + 2-Hydroxyethyl-ThPP <=> TPP + ALCTT  (cytosol)
   Genes: gva:HMPREF0424_1043

12. Pyruvate Oxidase (2) (rxn10878_c)
   H2O + 1.5 O2 + Phosphate + Pyruvate + H+ <=> CO2 + 2 H2O2 + Acetylphosphate  (cytosol)

13. Cofactor Pool (cofactor_rxn)
   0.005 BIOT + 0.005 PAN + 0.005 Pyridoxol + 0.005 Folate + 0.005 Nicotinamide + 0.005 ABEE + 0.005 Riboflavin + 0.005 Thiamin + 0.005 Co2+ + 0.005 Mn2+ + 0.005 Mg + 0.005 Na+ + 0.005 Ca2+ + 0.005 Fe2+ + 0.005 K+ + 0.005 Cl- + 0.005 Acetyl-CoA + 0.0005 CoA + 0.0005 FAD + 0.005 NAD + 0.005 NADH + 0.005 NADP + 0.005 NADPH + 0.005 ATP + 0.005 ADP + 0.5 Phosphate + 0.005 PPi + 0.005 GTP + 0.005 GDP => Cofactor Pool  (cytosol)

14. Atp:L-Selenomethione S-Adenosyltransferase (rxn03264_c), EC 2.5.1.6
   H2O + ATP + Selenomethionine <=> Se-Adenosylselenomethionine + Phosphate + PPi + H+  (cytosol)
   Genes: gva:HMPREF0424_0913 or geq:CG018_04705

15. tRNA-guanine:queuine tRNA-ribosyltransferase (rxn06485_c), EC 2.4.2.29
   Base Q + tRNA guanine <=> tRNA queuine + Guanine  (cytosol)
   Genes: gva:HMPREF0424_1343

16. R05617_c (rxn31476_c)
   14 Farnesylfarnesylgeraniol + 37 1-4-Dihydroxy-2-naphthoate <=> 47 2dmmq7 + 27 CO2 + 14 PPi + 135 H+  (cytosol)
   Genes: gva:HMPREF0424_0615

17. dTDPglucose 4-epimerase (rxn32605_c), EC 5.1.3.2
   dTDPglucose <=> dTDP-galactose  (cytosol)
   Genes: gva:HMPREF0424_1119

18. Cyanoglycoside glucohydrolase (rxn32425_c), EC 3.2.1.21
   Cyanoglycoside + H2O <=> Cyanohydrin + D-Glucose  (cytosol)
   Genes: noa:BKM31_32915 or now:GBF35_11770

19. B-Galactosidase (rxn29965_c), EC 3.2.1.108, 3.2.1.23
   Galactose + D-Glucose => LACT + H2O  (cytosol)
   Genes: nao:Y958_30200 or bbf:BBB_0459

20. Pled (rxn26310_c), EC 2.7.7.65
   2 GTP <=> cdiGMP + 2 PPi + 2 H+  (cytosol)
   Genes: mbu:Mbur_1899 or gba:J421_2715 or pcay:FRD00_28285 or cpaf:C6V80_04745 or bmx:BMS_2753 or wsu:WS0344

21. Fructokinase (rxn33497_c), EC 2.7.1.1, 2.7.1.4
   ATP + D-Fructose <=> ADP + H+ + D-fructose-6-phosphate  (cytosol)
   Genes: gva:HMPREF0424_0462

22. Glucose 6-Phosphate Dehydrogenase (G6P-A) (rxn35355_c), EC 1.1.1.49
   NADP + 6-O-phosphonato-alpha-D-glucopyranose <=> NADPH + H+ + 6-phospho-D-glucono-1-5-lactone  (cytosol)
   Genes: gva:HMPREF0424_0185

23. Os03g0599800 protein (rxn21936_c), EC 5.4.99.30
   UDP-L-arabinofuranose <=> UDP-L-arabinose  (cytosol)
   Genes: gva:HMPREF0424_1179 or lacy:A4V08_23345

24. O3-Acetyl-L-serine acetate-lyase (adding hydrogen sulfide) (rxn33241_c), EC 2.5.1.47, 2.5.1.49
   H2S2O3 + O-Acetyl-L-serine + trdrd <=> Acetate + Sulfite + H+ + L-Cysteine + trdox  (cytosol)
   Genes: pfla:Pflav_073950 or gva:HMPREF0424_0549 or gva:HMPREF0424_0640

25. Hydrogen Sulfide Nadp Oxidoreductase (rxn31408_c)
   3 H2O + NADP + H2S <=> NADPH + 5 H+ + Sulfite  (cytosol)

26. Alpha-Amylase, Amy3, Putative / 1,4-Alpha-D-Glucan Glucanohydrolase, Putative (rxn31228_c), EC 3.2.1.1
   Starch <=> Dextrin  (cytosol)
   Genes: gva:HMPREF0424_1294 or gva:HMPREF0424_0609 or lfb:C1X05_08485

27. Monocarboxylic acid amide amidohydrolase (rxn06522_c), EC 3.5.1.4
   Monocarboxylic acid amide + H2O <=> Carboxylic acid + NH3  (cytosol)
   Genes: lagg:B0E33_10030 or vei:Veis_0353

28. biotin carboxylase (rxn34708_c), EC 6.3.4.14
   ATP + H2CO3 + Holo-[carboxylase] <=> Carboxybiotin-carboxyl-carrier protein + ADP + Phosphate + H+  (cytosol)
   Genes: gva:HMPREF0424_1199

29. ATP:adenylylsulfate 3'-phosphotransferase (rxn03372_c), EC 2.7.1.25
   Adenylylselenate + ATP <=> 3'-Phosphoadenylylselenate + ADP + H+  (cytosol)
   Genes: pcay:FRD00_13355 or pmob:HG718_01310 or azt:TSH58p_03810 or rpe:RPE_1761 or abq:ABAZ39_06030

30. CTP:tRNA cytidylyltransferase (rxn16221_c), EC 2.7.7.72
   tRNA with a 3' cytidine + CTP <=> tRNA with a 3' CC + PPi + H+  (cytosol)
   Genes: chu:CHU_2535

31. ATP:tRNA adenylyltransferase (rxn16223_c), EC 2.7.7.72
   tRNA with a 3' CC + ATP <=> tRNA with a 3' CCA end + PPi + H+  (cytosol)
   Genes: chu:CHU_2535

32. ATP:N-acetyl-D-glucosamine 1-phosphotransferase (rxn15882_c), EC 2.7.1.162
   ATP + N-Acetyl-beta-D-glucosamine <=> 2-acetamido-2-deoxy-1-O-phosphonato-alpha-D-glucopyranose + ADP + H+  (cytosol)
   Genes: mro:MROS_1678

33. Hydrogen selenide:NADP+ oxidoreductase (rxn06418_c), EC 1.8.1.2
   3 H2O + 3 NADPH + Selenide <=> 3 NADP + 10 H+ + Selenite  (cytosol)

34. Hydrogen-sulfide:ferredoxin oxidoreductase (rxn11987_c), EC 1.8.7.1
   3 H2O + Selenide + 6 Oxidizedferredoxin <=> 7 H+ + Selenite + 6 Reducedferredoxin  (cytosol)

35. Decaprenyl diphosphate synthase (rxn39069_c)
   7 Isopentenyldiphosphate + Farnesyldiphosphate <=> (E,E,E,E,E,E,E,Z,Z) Decaprenyl diphosphate + 7 PPi + 7 H+  (cytosol)

36. undecaprenyl-diphosphate synthase (rxn30323_c)
   (E,E,E,E,E,E,E,Z,Z) Decaprenyl diphosphate + Isopentenyldiphosphate <=> PPi + H+ + Bactoprenyl diphosphate  (cytosol)

37. rxn41610_c
   Celloheptaose + Phosphate <=> Maltohexaose + Glucose-1-phosphate  (cytosol)

38. Maltodextrin phosphorylase (maltohexaose) (rxn08942_c)
   Phosphate + Maltohexaose <=> Maltopentaose + Glucose-1-phosphate  (cytosol)

39. Maltodextrin phosphorylase (maltopentaose) (rxn08941_c)
   Phosphate + Maltopentaose <=> Glucose-1-phosphate + Maltotetraose  (cytosol)

40. UTP:Sedoheptulose 7-phosphate 1-phosphotransferase (rxn01347_c), EC 2.7.1.11
   UTP + Sedoheptulose7-phosphate <=> UDP + H+ + Sedoheptulose 1,7-bisphosphate  (cytosol)

41. CTP:Sedoheptulose 7-phosphate 1-phosphotransferase (rxn01346_c), EC 2.7.1.11
   CTP + Sedoheptulose7-phosphate <=> H+ + CDP + Sedoheptulose 1,7-bisphosphate  (cytosol)

42. Glycerol-3-Phosphate: Acyl-Coa Acyltransferase (16:0) (rxn10202_c), EC 2.3.1.15
   H+ + Glycerol-3-phosphate + Palmitoyl-CoA <=> 1-hexadecanoyl-sn-glycerol 3-phosphate + CoA  (cytosol)

43. palmitoyl-1-acylglycerol-3-phosphate O-acyltransferase (rxn10211_c), EC 2.3.1.51
   Palmitoyl-CoA + 1-hexadecanoyl-sn-glycerol 3-phosphate <=> 1,2-dihexadecanoyl-sn-glycerol 3-phosphate + CoA  (cytosol)

44. diacylglycerol kinase (n-C16:0) (rxn34879_c), EC 2.7.1.107
   1,2-Diacyl-sn-glycerol dihexadecanoyl + ATP <=> ADP + 1,2-dihexadecanoyl-sn-glycerol 3-phosphate  (cytosol)

45. CDP-Diacylglycerol pyrophostatase (n-C16:0) (rxn08202_c), EC 3.6.1.26
   CDP-1,2-dihexadecanoylglycerol + H2O <=> CMP + H+ + 1,2-dihexadecanoyl-sn-glycerol 3-phosphate  (cytosol)

46. rxn41598_c, EC 1.18.6.2
   12 Reduced-ferredoxins + 40 H2O + 40 ATP + N2 <=> 12 Oxidized-ferredoxins + 40 ADP + 40 Phosphate + 2 NH3 + 26 H+ + 3 H2  (cytosol)

47. Threonine dehydrogenase (rxn13847_c)
   Acetyl-CoA + Glycine + H2 => CoA + L-Threonine  (cytosol)

48. QUINOLINATE-SYNTHE-MULTI-RXN (rxn20662_c)
   O2 + L-Aspartate + Glycerone-phosphate => Quinolinate + 2 H2O + Phosphate + H2O2 + H+  (cytosol)

49. Nicotinate Nucleotide Pyrophosphate Phosphoribosyltransferase Carboxylating (rxn31437_c)
   H+ + 5 PRPP + 3 Quinolinate => 6 PPi + 13 CO + 3 Nicotinate ribonucleotide  (cytosol)

50. fatty-acid--CoA ligase (n-C24:0), peroxisomal (rxn09446_c)
   tetracosanoate + ATP + CoA => Lignoceroyl-CoA + PPi + AMP + H+  (cytosol)

51. fatty acid oxidation (tetradecansoyl-CoA), peroxisomal (rxn09463_c)
   Lignoceroyl-CoA + 3 H2O + 3 NAD + 3 O2 + 3 CoA <=> strcoa + 3 NADH + 3 Acetyl-CoA + 3 H2O2 + 3 H+  (cytosol)

52. Fatty acid oxidation (double bond on odd num. carbon), peroxisomal (rxn09471_c)
   Tetradecenoyl-CoA + 6 H2O + 6 NAD + 5 O2 + 6 CoA <=> 6 NADH + 7 Acetyl-CoA + 5 H2O2 + 7 H+  (cytosol)

53. stearoyl-1-acylglycerol-3-phosphate O-acyltransferase (rxn10213_c), EC 2.3.1.51
   H+ + strcoa + 1-octadecanoyl-sn-glycerol 3-phosphate <=> 1,2-dioctadecanoyl-sn-glycerol 3-phosphate + CoA  (cytosol)

54. cardiolipin hydrolase (periplasm, n-C18:0) (rxn08224_c)
   cardiolipin tetraoctadecanoyl + H2O <=> Phosphatidylglycerol dioctadecanoyl + 1,2-dioctadecanoyl-sn-glycerol 3-phosphate  (cytosol)

55. Lipid composition (lipid_rxn)
   0.005 Phosphatidylglycerophosphate ditetradecanoyl + 0.005 Phosphatidylglycerophosphate dihexadecanoyl + 0.005 Phosphatidylglycerol dioctadecanoyl + 0.005 Diglucosyl-1,2 dipalmitoylglycerol + 0.005 Diglucosyl-1,2 dimyristoylglycerol + 0.005 Monoglucosyl-1,2 dipalmitoylglycerol + 0.005 Monoglucosyl-1,2 dimyristoylglycerol => Lipid  (cytosol)

56. cardiolipin synthase (periplasmic, n-C18:0) (rxn08231_c)
   2 Phosphatidylglycerol dioctadecanoyl <=> Glycerol + cardiolipin tetraoctadecanoyl  (cytosol)

57. UDP-N-acetylmuramate:L-alanyl-gamma-D-glutamyl-meso-diaminopimelate-D-alanine ligase (rxn09360_c)
   L-alanine-D-glutamate-meso-2,6-diaminoheptanedioate-D-alanine + ATP + UDP-MurNAc <=> UDP-N-acetylmuramoyl-L-alanyl-D-gamma-glutamyl-meso-2,6-diaminopimelate-D-alanine + ADP + Phosphate + H+  (cytosol)

58. UDP-N-acetylmuramoyl-L-alanyl-D-gamma-glutamyl-meso-2,6-diaminopimelate-D-alanine L,D-carboxypeptidase (rxn09359_c)
   UDP-N-acetylmuramoyl-L-alanyl-D-gamma-glutamyl-meso-2,6-diaminopimelate-D-alanine + H2O <=> D-Alanine + UDP-N-acetylmuramoyl-L-alanyl-D-gamma-glutamyl-meso-2-6-diaminopimelate  (cytosol)

59. diacylglycerol kinase (n-C14:0) (rxn08295_c), EC 2.7.1.107
   1,2-Diacyl-sn-glycerol ditetradecanoyl + ATP <=> ADP + 1,2-ditetradecanoyl-sn-glycerol 3-phosphate  (cytosol)

60. myristoyl-1-acylglycerol-3-phosphate O-acyltransferase (rxn10212_c), EC 2.3.1.51
   Myristoyl-CoA + 1-tetradecanoyl-sn-glycerol 3-phosphate + H+ <=> 1,2-ditetradecanoyl-sn-glycerol 3-phosphate + CoA  (cytosol)

61. CDP-Diacylglycerol pyrophostatase (n-C14:0) (rxn08200_c), EC 3.6.1.26
   CDP-1,2-ditetradecanoylglycerol + H2O <=> CMP + H+ + 1,2-ditetradecanoyl-sn-glycerol 3-phosphate  (cytosol)

62. Phosphatidylglycerol synthase (n-C16:0) (rxn09111_c), EC 2.7.8.5
   CDP-1,2-dihexadecanoylglycerol + Glycerol-3-phosphate <=> Phosphatidylglycerophosphate dihexadecanoyl + CMP  (cytosol)

63. RNA transcription (rna_rxn)
   0.5 CTP + 0.5 UTP + 2 ATP + 0.5 GTP + H2O => RNA transcription + 2 ADP + 2 Phosphate + PPi  (cytosol)

64. (E)-Octaprenyl-Diphosphate:Isopentenyl-Diphosphate Octaprenyltranstransferase (rxn05028_c), EC 2.5.1.-, 2.5.1.84, 2.5.1.85
   Isopentenyldiphosphate + Farnesylfarnesylgeraniol => Solanesyl diphosphate + PPi + H+  (cytosol)

65. OPPSYN-RXN (rxn38904_c), EC 2.5.1.-
   Isopentenyldiphosphate + Solanesyl diphosphate => PPi + H+ + (2E,6E,10E,14E,18E,22E,26E,30E,34E)-3,7,11,15,19,23,27,31,35,39-decamethyltetraconta-2,6,10,14,18,22,26,30,34,38-decaen-1-yl diphosphate  (cytosol)

66. undecaprenyl-diphosphate synthase (rxn30322_c)
   (2E,6E,10E,14E,18E,22E,26E,30E,34E)-3,7,11,15,19,23,27,31,35,39-decamethyltetraconta-2,6,10,14,18,22,26,30,34,38-decaen-1-yl diphosphate + Isopentenyldiphosphate => PPi + H+ + Bactoprenyl diphosphate  (cytosol)

67. Fructoselysine Kinase (rxn08532_c)
   ATP + fructoselysine <=> fructoselysine Phosphate + ADP  (cytosol)

68. Fructoselysine phosphate deglycase (rxn08530_c)
   fructoselysine Phosphate + H2O <=> L-Lysine + H+ + D-glucose-6-phosphate  (cytosol)

69. Peptidoglycan synthesis (peptidoglycan_rxn)
   Undecaprenyl-diphospho-N-acetylmuramoyl-(N-acetylglucosamine)-L-alanyl-gamma-D-glutamyl-L-lysyl-D-alanyl-D-alanine + Undecaprenyl-diphospho-N-acetylmuramoyl--N-acetylglucosamine-L-ala-D-glu-meso-2-6-diaminopimeloyl-D-ala-D-ala + 4 ATP + H2O => generic peptidoglycan (mass) + Bactoprenyl diphosphate + 0.5 D-Alanine + 4 ADP + 4 Phosphate  (cytosol)

70. Gram positive cell wall biosynthesis (GmPos_cellwall)
   0.05 Teichoic acid + 1.5 generic peptidoglycan (mass) => Cell Wall polymer  (cytosol)

71. NAD kinase (dTTP) (rxn10060_c), EC 2.7.1.23
   TTP + NAD <=> NADP + H+ + dTDP  (cytosol)

72. Biotin synthase (rxn12868_c)
   H2O + ATP + 2 NAD + H2S + Dethiobiotin => 2 NADH + PPi + AMP + 3 H+ + BIOT  (cytosol)

73. palmitoyl-UDP-glucosyltransferase (monoglucosyl) (rxn10280_c)
   UDP-glucose + 1,2-Diacyl-sn-glycerol dihexadecanoyl <=> Monoglucosyl-1,2 dipalmitoylglycerol + UDP  (cytosol)

74. palmitoyl-UDP-glucosyltransferase (diglucosyl) (rxn10271_c)
   UDP-glucose + Monoglucosyl-1,2 dipalmitoylglycerol <=> Diglucosyl-1,2 dipalmitoylglycerol + UDP  (cytosol)

75. myristoyl-glycerol-3-phosphate O-acyltransferase (rxn10203_c), EC 2.3.1.15
   Glycerol-3-phosphate + Myristoyl-CoA <=> CoA + 1-tetradecanoyl-sn-glycerol 3-phosphate  (cytosol)

76. Myristicoyl-CoA desaturase (n-C14:0CoA -> n-C14:1CoA) (rxn09460_c)
   NADPH + O2 + 2 H+ + Myristoyl-CoA <=> 2 H2O + NADP + Tetradecenoyl-CoA  (cytosol)

77. Sodium Pump (rxn18910_c), EC 3.6.3.9, 7.2.2.l
   H2O [extracellular] + ATP [cytosol] + 2 K+ [extracellular] + 3 Na+ [extracellular] <=> 2 K+ [cytosol] + ADP [cytosol] + Phosphate [cytosol] + H+ [cytosol] + 3 Na+ [cytosol]

78. aminopeptidase (pro-gly) (rxn08133_c), EC 3.4.11.2
   L-Prolinylglycine + H2O => Glycine + 2 H+ + L-Proline  (cytosol)

79. Protoporphyrinogen oxidase (rxn28460_c), EC 1.3.3.4
   3 O2 + 6 H+ + ProtoporphyrinogenIX <=> 6 H2O + Protoporphyrin  (cytosol)

80. protoporphyrinogen oxidase anaerobic (rxn13893_c)
   ProtoporphyrinogenIX <=> 6 H+ + Protoporphyrin  (cytosol)

81. myristoyl-UDP-glucosyltransferase (monoglucosyl) (rxn10281_c)
   UDP-glucose + 1,2-Diacyl-sn-glycerol ditetradecanoyl <=> Monoglucosyl-1,2 dimyristoylglycerol + UDP  (cytosol)

82. myristoyl-UDP-glucosyltransferase (diglucosyl) (rxn10272_c)
   UDP-glucose + Monoglucosyl-1,2 dimyristoylglycerol <=> Diglucosyl-1,2 dimyristoylglycerol + UDP  (cytosol)

83. DNA replication (dna_rxn)
   dATP + 0.5 dCTP + TTP + 0.5 dGTP + 4 ATP + H2O => DNA replication + 4 ADP + 4 Phosphate + PPi  (cytosol)

84. Teichoic acid biosynthesis (teichoicacid_rxn)
   N-Acetyl-beta-D-mannosaminyl-1,4-N-acetyl-D- glucosaminyldiphosphoundecaprenol + CDPglycerol => CMP + Teichoic acid  (cytosol)

85. Phosphatidylglycerol synthase (n-C14:0) (rxn09109_c), EC 2.7.8.5
   Glycerol-3-phosphate + CDP-1,2-ditetradecanoylglycerol <=> Phosphatidylglycerophosphate ditetradecanoyl + CMP  (cytosol)

86. RXN-12641 (rxn23068_c), EC 1.1.1.-
   DIHYDRO-SPHINGOSINE + NAD <=> NADH + H+ + 3-Dehydrosphinganine  (cytosol)

87. 5',5'''-P-1,P-4-tetraphosphate phosphorylase (rxn12854_c)
   ADP + GTP + H+ <=> H2O + Phosphate + AppppA  (cytosol)

88. acyl carrier protein synthase, mitochondrial (rxn09532_c)
   H2O + CoA => Adenosine 3-5-bisphosphate + 2 H+ + Phosphopantetheine  (cytosol)

89. 3'(2'),5'-BISPHOSPHATE-NUCLEOTIDASE-RXN (rxn32810_c), EC 3.1.3.7
   Adenosine 3-5-bisphosphate + H2O => Phosphate + AMP  (cytosol)
   Genes: kst:KSMBR1_2007 or dal:Dalk_2742 or gva:HMPREF0424_0442

Genes: cth:Cthe_0605, lagl:BEN83_03485, aur:HMPREF9243_1865, gva:HMPREF0424_0913, geq:CG018_04705, gva:HMPREF0424_1343, gva:HMPREF0424_1043, gva:HMPREF0424_0615, gva:HMPREF0424_1119, noa:BKM31_32915, now:GBF35_11770, kst:KSMBR1_2007, dal:Dalk_2742, gva:HMPREF0424_0442, mbu:Mbur_1899, gba:J421_2715, pcay:FRD00_28285, cpaf:C6V80_04745, bmx:BMS_2753, wsu:WS0344, gva:HMPREF0424_0462, gva:HMPREF0424_0185, gva:HMPREF0424_1179, lacy:A4V08_23345, pfla:Pflav_073950, gva:HMPREF0424_0549, gva:HMPREF0424_0640, nao:Y958_30200, bbf:BBB_0459, gva:HMPREF0424_1294, gva:HMPREF0424_0609, lfb:C1X05_08485, lagg:B0E33_10030, vei:Veis_0353, gva:HMPREF0424_1199, pcay:FRD00_13355, pmob:HG718_01310, azt:TSH58p_03810, rpe:RPE_1761, abq:ABAZ39_06030, chu:CHU_2535, mro:MROS_1678